One subsystem of PAC_4875_V2.xml (llvdrhau/Alquimia_Biorefinery_design_and_optimisation), a genome-scale metabolic model of an organism or community that the file does not name: 1297 reactions and 819 genes (part 5 of 7).

752. Spontaneous 5-oxoproline formation from glutamyl 5-phosphate
   L-Glutamyl 5-phosphate → Phosphate + 2 H+ + 5-Oxoproline  (cytoplasma)
   Genes: none (spontaneous)

753. isocitrate hydro-lyase, EC 4.2.1.3
   Isocitrate ⇌ H2O + cis-Aconitate  (cytoplasma)
   Genes: CDS.1608

754. citrate hydro-lyase, EC 4.2.1.3, 4.2.1.4
   Citrate ⇌ H2O + cis-Aconitate  (cytoplasma)
   Genes: CDS.1608

755. biotin-carboxyl-carrier-protein:carbon-dioxide ligase (ADP-forming), EC 6.3.4.14
   ATP + H2CO3 + Holo-[carboxylase] ⇌ ADP + Phosphate + H+ + Carboxybiotin-carboxyl-carrier protein  (cytoplasma)
   Genes: CDS.2368 or CDS.2378

756. D-Glucosamine 1-phosphate 1,6-phosphomutase, EC 5.4.2.10
   D-Glucosamine1-phosphate ⇌ D-Glucosamine phosphate  (cytoplasma)
   Genes: CDS.2460

757. D-Glucosamine-6-phosphate ketol-isomerase(deaminating), EC 3.5.99.6
   H2O + D-Glucosamine phosphate → NH3 + D-fructose-6-phosphate  (cytoplasma)
   Genes: CDS.921

758. ethanolamine transport in/out via proton symport, EC 2.A.3.5.-
   H+ [extracellular] + Aminoethanol [extracellular] ⇌ H+ [cytoplasma] + Aminoethanol [cytoplasma]
   Genes: Transporters_added_without_gene_assignment

759. Lysophospholipase L1 (2-acylglycerophosphoethanolamine, n-C12:0) (periplasm), EC 3.1.1.5
   H2O + 1-Acyl-sn-glycero-3-phosphoethanolamine dodecanoyl ⇌ H+ + Glycerophosphoethanolamine + ddca  (cytoplasma)
   Genes: CDS.1108 or CDS.2647 or CDS.3243

760. Lysophospholipase L1 (2-acylglycerophosphoethanolamine, n-C16:0) (periplasm), EC 3.1.1.5
   H2O + 1-Acyl-sn-glycero-3-phosphoethanolamine hexadecanoyl ⇌ H+ + Palmitate + Glycerophosphoethanolamine  (cytoplasma)
   Genes: CDS.1108 or CDS.2647 or CDS.3243

761. Lysophospholipase L2 (2-acylglycerophosphoethanolamine, n-C16:0), EC 3.1.1.5
   H2O + 2-Acyl-sn-glycero-3-phosphoethanolamine (n-C16:0) ⇌ H+ + Palmitate + Glycerophosphoethanolamine  (cytoplasma)
   Genes: CDS.1108 or CDS.2647 or CDS.3243

762. Lysophospholipase L2 (2-acylglycerophosphoglycerol, n-C16:0), EC 3.1.1.5
   H2O + 2-Acyl-sn-glycero-3-phosphoglycerol hexadecanoyl ⇌ H+ + Palmitate + Glycerophosphoglycerol  (cytoplasma)
   Genes: CDS.1108 or CDS.2647 or CDS.3243

763. Lysophospholipase L1 (2-acylglycerophosphoglycerol, n-C16:0) (periplasm), EC 3.1.1.5
   H2O + 1-Acyl-sn-glycero-3-phosphoglycerol hexadecanoyl ⇌ H+ + Palmitate + Glycerophosphoglycerol  (cytoplasma)
   Genes: CDS.1108 or CDS.2647 or CDS.3243

764. Palmitate:CoA ligase (AMP-forming), EC 6.2.1.3
   ATP + CoA + H+ + Palmitate → PPi + AMP + Palmitoyl-CoA  (cytoplasma)
   Genes: CDS.2884 or CDS.2275 or CDS.1919 or CDS.2274 or CDS.3171 or CDS.2383 or CDS.558

765. Lysophospholipase L1 (2-acylglycerophosphoglycerol, n-C12:0) (periplasm), EC 3.1.1.5
   H2O + 1-Acyl-sn-glycero-3-phosphoglycerol dodecanoyl ⇌ H+ + ddca + Glycerophosphoglycerol  (cytoplasma)
   Genes: CDS.1108 or CDS.2647 or CDS.3243

766. Lysophospholipase L2 (2-acylglycerophosphoethanolamine, n-C12:0), EC 3.1.1.5
   H2O + 2-Acyl-sn-glycero-3-phosphoethanolamine dodecanoyl ⇌ H+ + Glycerophosphoethanolamine + ddca  (cytoplasma)
   Genes: CDS.1108 or CDS.2647 or CDS.3243

767. Lysophospholipase L2 (2-acylglycerophosphoethanolamine, n-C16:1), EC 3.1.1.5
   H2O + 2-Acyl-sn-glycero-3-phosphoethanolamine hexadec-9-enoyl ⇌ H+ + Glycerophosphoethanolamine + hexadecenoate  (cytoplasma)
   Genes: CDS.1108 or CDS.2647 or CDS.3243

768. Lysophospholipase L1 (2-acylglycerophosphoethanolamine, n-C14:1) (periplasm), EC 3.1.1.5
   H2O + 1-Acyl-sn-glycero-3-phosphoethanolamine tetradec-7-enoyl ⇌ H+ + Glycerophosphoethanolamine + tetradecenoate  (cytoplasma)
   Genes: CDS.1108 or CDS.2647 or CDS.3243

769. Lysophospholipase L1 (2-acylglycerophosphoethanolamine, n-C14:0) (periplasm), EC 3.1.1.5
   H2O + 1-Acyl-sn-glycero-3-phosphoethanolamine tetradecanoyl ⇌ H+ + Glycerophosphoethanolamine + Myristic acid  (cytoplasma)
   Genes: CDS.1108 or CDS.2647 or CDS.3243

770. Lysophospholipase L2 (2-acylglycerophosphoethanolamine, n-C14:0), EC 3.1.1.5
   H2O + 2-Acyl-sn-glycero-3-phosphoethanolamine tetradecanoyl ⇌ H+ + Glycerophosphoethanolamine + Myristic acid  (cytoplasma)
   Genes: CDS.1108 or CDS.2647 or CDS.3243

771. fatty-acid--CoA ligase (tetradecanoate), EC 6.2.1.3
   ATP + CoA + H+ + Myristic acid → PPi + AMP + Myristoyl-CoA  (cytoplasma)
   Genes: CDS.2884 or CDS.2275 or CDS.1919 or CDS.2274 or CDS.3171 or CDS.2383 or CDS.558

772. Lysophospholipase L1 (2-acylglycerophosphoglycerol, n-C14:0) (periplasm), EC 3.1.1.5
   H2O + 1-Acyl-sn-glycero-3-phosphoglycerol tetradecanoyl ⇌ H+ + Glycerophosphoglycerol + Myristic acid  (cytoplasma)
   Genes: CDS.1108 or CDS.2647 or CDS.3243

773. Lysophospholipase L2 (2-acylglycerophosphoglycerol, n-C12:0), EC 3.1.1.5
   H2O + 2-Acyl-sn-glycero-3-phosphoglycerol dodecanoyl ⇌ H+ + ddca + Glycerophosphoglycerol  (cytoplasma)
   Genes: CDS.1108 or CDS.2647 or CDS.3243

774. Lysophospholipase L2 (2-acylglycerophosphoglycerol, n-C16:1), EC 3.1.1.5
   H2O + 2-Acyl-sn-glycero-3-phosphoglycerol hexadec-9-enoyl ⇌ H+ + Glycerophosphoglycerol + hexadecenoate  (cytoplasma)
   Genes: CDS.1108 or CDS.2647 or CDS.3243

775. Lysophospholipase L2 (2-acylglycerophosphoglycerol, n-C14:0), EC 3.1.1.5
   H2O + 2-Acyl-sn-glycero-3-phosphoglycerol tetradecanoyl ⇌ H+ + Glycerophosphoglycerol + Myristic acid  (cytoplasma)
   Genes: CDS.1108 or CDS.2647 or CDS.3243

776. fatty-acid--CoA ligase (hexadecenoate), peroxisomal
   ATP + CoA + H+ + hexadecenoate → PPi + AMP + Hexadecenoyl-CoA  (cytoplasma)
   Genes: CDS.2884 or CDS.2275 or CDS.1919 or CDS.2274 or CDS.3171 or CDS.2383 or CDS.558

777. fatty-acid--CoA ligase (octadecenoate)
   ATP + CoA + H+ + octadecenoate → PPi + AMP + Octadecenoyl-CoA  (cytoplasma)
   Genes: CDS.2884 or CDS.2275 or CDS.1919 or CDS.2274 or CDS.3171 or CDS.2383 or CDS.558

778. Generalised fatty acyl-ACP equation
   0.0776 hexadecanoyl-acp + 0.2967 12-methyl-tetra-decanoyl-ACP + 0.0476 14-methyl-hexa-decanoyl-ACP + 0.2775 13-methyl-tetra-decanoyl-ACP + 0.0476 15-methyl-hexa-decanoyl-ACP + 0.096 12-methyl-tridecanoyl-ACP + 0.0868 docosanoyl-ACP + 0.0702 henicosanoyl-ACP → average fatty acyl-ACP  (cytoplasma)
   Genes: BIOMASS

779. b-ketoacyl synthetase (C15:0), EC 2.3.1.41
   10 NADPH + 15 H+ + 5 Malonyl-acyl-carrierprotein + Fatty Acid (n-C5:0 ACP) → 5 H2O + 10 NADP + 5 CO2 + 5 ACP + pentadecanoyl-ACP (n-C15:0ACP)  (cytoplasma)
   Genes: CDS.1474 and (CDS.1472 or CDS.967) and (CDS.2902 or CDS.2196 or CDS.2193 or CDS.24) and Open_problem

780. 4-methyl-3-oxo-hexanoyl-ACP:NADP+ oxidoreductase, EC 1.1.1.0
   NADPH + H+ + 4-methyl-3-oxo-hexanoyl-ACP ⇌ NADP + 4-methyl-3-hydroxy-hexanoyl-ACP  (cytoplasma)
   Genes: CDS.2902 or CDS.2196 or CDS.2193 or CDS.24

781. 4-methyl-3-hydroxy-hexanoyl-ACP hydro-lyase, EC 4.2.1.0
   4-methyl-3-hydroxy-hexanoyl-ACP ⇌ H2O + 4-methyl-trans-hex-2-enoyl-ACP  (cytoplasma)
   Genes: Open_problem

782. 4-methyl-trans-hex-2-enoyl-ACP:NAD+ oxidoreductase (A-specific), EC 1.3.1.0
   NADH + H+ + 4-methyl-trans-hex-2-enoyl-ACP → NAD + 4-methyl-hexanoyl-ACP  (cytoplasma)
   Genes: CDS.2192

783. 4-methyl-hexanoyl-ACP:malonyl-[acyl-carrier-protein] C-acyltransferase (decarboxylating), EC 2.3.1.0
   H+ + Malonyl-acyl-carrierprotein + 4-methyl-hexanoyl-ACP → CO2 + ACP + 6-methyl-3-oxo-octanoyl-ACP  (cytoplasma)
   Genes: CDS.1474 and (CDS.1472 or CDS.967)

784. 6-methyl-3-oxo-octanoyl-ACP:NADP+ oxidoreductase, EC 1.1.1.0
   NADPH + H+ + 6-methyl-3-oxo-octanoyl-ACP ⇌ NADP + 6-methyl-3-hydroxy-octanoyl-ACP  (cytoplasma)
   Genes: CDS.2902 or CDS.2196 or CDS.2193 or CDS.24

785. 6-methyl-3-hydroxy-octanoyl-ACP hydro-lyase, EC 4.2.1.0
   6-methyl-3-hydroxy-octanoyl-ACP ⇌ H2O + 6-methyl-trans-oct-2-enoyl-ACP  (cytoplasma)
   Genes: Open_problem

786. 6-methyl-trans-oct-2-enoyl-ACP:NAD+ oxidoreductase (A-specific), EC 1.3.1.0
   NADH + H+ + 6-methyl-trans-oct-2-enoyl-ACP → NAD + 6-methyl-octanoyl-ACP  (cytoplasma)
   Genes: CDS.2192

787. 6-methyl-octanoyl-ACP:malonyl-[acyl-carrier-protein] C-acyltransferase (decarboxylating), EC 2.3.1.0
   H+ + Malonyl-acyl-carrierprotein + 6-methyl-octanoyl-ACP → CO2 + ACP + 8-methyl-3-oxo-decanoyl-ACP  (cytoplasma)
   Genes: CDS.1474 and (CDS.1472 or CDS.967)

788. 8-methyl-3-oxo-decanoyl-ACP:NADP+ oxidoreductase, EC 1.1.1.0
   NADPH + H+ + 8-methyl-3-oxo-decanoyl-ACP ⇌ NADP + 8-methyl-3-hydroxy-decanoyl-ACP  (cytoplasma)
   Genes: CDS.2902 or CDS.2196 or CDS.2193 or CDS.24

789. 8-methyl-3-hydroxy-decanoyl-ACP hydro-lyase, EC 4.2.1.0
   8-methyl-3-hydroxy-decanoyl-ACP ⇌ H2O + 8-methyl-trans-dec-2-enoyl-ACP  (cytoplasma)
   Genes: Open_problem

790. 8-methyl-trans-dec-2-enoyl-ACP:NAD+ oxidoreductase (A-specific), EC 1.3.1.0
   NADH + H+ + 8-methyl-trans-dec-2-enoyl-ACP → NAD + 8-methyl-decanoyl-ACP  (cytoplasma)
   Genes: CDS.2192

791. 8-methyl-decanoyl-ACP:malonyl-[acyl-carrier-protein] C-acyltransferase (decarboxylating), EC 2.3.1.0
   H+ + Malonyl-acyl-carrierprotein + 8-methyl-decanoyl-ACP → CO2 + ACP + 10-methyl-3-oxo-dodecanoyl-ACP  (cytoplasma)
   Genes: CDS.1474 and (CDS.1472 or CDS.967)

792. 10-methyl-3-oxo-dodecanoyl-ACP:NADP+ oxidoreductase, EC 1.1.1.0
   NADPH + H+ + 10-methyl-3-oxo-dodecanoyl-ACP ⇌ NADP + 10-methyl-3-hydroxy-dodecanoyl-ACP  (cytoplasma)
   Genes: CDS.2902 or CDS.2196 or CDS.2193 or CDS.24

793. 10-methyl-3-hydroxy-dodecanoyl-ACP hydro-lyase, EC 4.2.1.0
   10-methyl-3-hydroxy-dodecanoyl-ACP ⇌ H2O + 10-methyl-trans-dodec-2-enoyl-ACP  (cytoplasma)
   Genes: Open_problem

794. 10-methyl-trans-dodec-2-enoyl-ACP:NAD+ oxidoreductase (A-specific), EC 1.3.1.0
   NADH + H+ + 10-methyl-trans-dodec-2-enoyl-ACP → NAD + 10-methyl-dodecanoyl-ACP  (cytoplasma)
   Genes: CDS.2192

795. 10-methyl-dodecanoyl-ACP:malonyl-[acyl-carrier-protein] C-acyltransferase (decarboxylating), EC 2.3.1.0
   H+ + Malonyl-acyl-carrierprotein + 10-methyl-dodecanoyl-ACP → CO2 + ACP + 12-methyl-3-oxo-tetra-decanoyl-ACP  (cytoplasma)
   Genes: CDS.1474 and (CDS.1472 or CDS.967)

796. 12-methyl-3-oxo-tetra-decanoyl-ACP:NADP+ oxidoreductase, EC 1.1.1.0
   NADPH + H+ + 12-methyl-3-oxo-tetra-decanoyl-ACP ⇌ NADP + 12-methyl-3-hydroxy-tetra-decanoyl-ACP  (cytoplasma)
   Genes: CDS.2902 or CDS.2196 or CDS.2193 or CDS.24

797. 12-methyl-3-hydroxy-tetra-decanoyl-ACP hydro-lyase, EC 4.2.1.0
   12-methyl-3-hydroxy-tetra-decanoyl-ACP ⇌ H2O + 12-methyl-trans-tetra-dec-2-enoyl-ACP  (cytoplasma)
   Genes: Open_problem

798. 12-methyl-trans-tetra-dec-2-enoyl-ACP:NAD+ oxidoreductase (A-specific), EC 1.3.1.0
   NADH + H+ + 12-methyl-trans-tetra-dec-2-enoyl-ACP → NAD + 12-methyl-tetra-decanoyl-ACP  (cytoplasma)
   Genes: CDS.2192

799. 12-methyl-tetra-decanoyl-ACP:malonyl-[acyl-carrier-protein] C-acyltransferase (decarboxylating), EC 2.3.1.0
   H+ + Malonyl-acyl-carrierprotein + 12-methyl-tetra-decanoyl-ACP → CO2 + ACP + 14-methyl-3-oxo-hexa-decanoyl-ACP  (cytoplasma)
   Genes: CDS.1474 and (CDS.1472 or CDS.967)

800. 14-methyl-3-oxo-hexa-decanoyl-ACP:NADP+ oxidoreductase, EC 1.1.1.0
   NADPH + H+ + 14-methyl-3-oxo-hexa-decanoyl-ACP ⇌ NADP + 14-methyl-3-hydroxy-hexa-decanoyl-ACP  (cytoplasma)
   Genes: CDS.2902 or CDS.2196 or CDS.2193 or CDS.24

801. 14-methyl-3-hydroxy-hexa-decanoyl-ACP hydro-lyase, EC 4.2.1.0
   14-methyl-3-hydroxy-hexa-decanoyl-ACP ⇌ H2O + 14-methyl-trans-hexa-dec-2-enoyl-ACP  (cytoplasma)
   Genes: Open_problem

802. 14-methyl-trans-hexa-dec-2-enoyl-ACP:NAD+ oxidoreductase (A-specific), EC 1.3.1.0
   NADH + H+ + 14-methyl-trans-hexa-dec-2-enoyl-ACP → NAD + 14-methyl-hexa-decanoyl-ACP  (cytoplasma)
   Genes: CDS.2192

803. 5-methyl-3-oxo-hexanoyl-ACP:NADP+ oxidoreductase, EC 1.1.1.0
   NADPH + H+ + 5-methyl-3-oxo-hexanoyl-ACP ⇌ NADP + 5-methyl-3-hydroxy-hexanoyl-ACP  (cytoplasma)
   Genes: CDS.2902 or CDS.2196 or CDS.2193 or CDS.24

804. 5-methyl-3-hydroxy-hexanoyl-ACP hydro-lyase, EC 4.2.1.0
   5-methyl-3-hydroxy-hexanoyl-ACP ⇌ H2O + 5-methyl-trans-hex-2-enoyl-ACP  (cytoplasma)
   Genes: Open_problem

805. 5-methyl-trans-hex-2-enoyl-ACP:NAD+ oxidoreductase (A-specific), EC 1.3.1.0
   NADH + H+ + 5-methyl-trans-hex-2-enoyl-ACP → NAD + 5-methyl-hexanoyl-ACP  (cytoplasma)
   Genes: CDS.2192

806. 5-methyl-hexanoyl-ACP:malonyl-[acyl-carrier-protein] C-acyltransferase (decarboxylating), EC 2.3.1.0
   H+ + Malonyl-acyl-carrierprotein + 5-methyl-hexanoyl-ACP → CO2 + ACP + 7-methyl-3-oxo-octanoyl-ACP  (cytoplasma)
   Genes: CDS.1474 and (CDS.1472 or CDS.967)

807. 7-methyl-3-oxo-octanoyl-ACP:NADP+ oxidoreductase, EC 1.1.1.0
   NADPH + H+ + 7-methyl-3-oxo-octanoyl-ACP ⇌ NADP + 7-methyl-3-hydroxy-octanoyl-ACP  (cytoplasma)
   Genes: CDS.2902 or CDS.2196 or CDS.2193 or CDS.24

808. 7-methyl-3-hydroxy-octanoyl-ACP hydro-lyase, EC 4.2.1.0
   7-methyl-3-hydroxy-octanoyl-ACP ⇌ H2O + 7-methyl-trans-oct-2-enoyl-ACP  (cytoplasma)
   Genes: Open_problem

809. 7-methyl-trans-oct-2-enoyl-ACP:NAD+ oxidoreductase (A-specific), EC 1.3.1.0
   NADH + H+ + 7-methyl-trans-oct-2-enoyl-ACP → NAD + 7-methyl-octanoyl-ACP  (cytoplasma)
   Genes: CDS.2192

810. 7-methyl-octanoyl-ACP:malonyl-[acyl-carrier-protein] C-acyltransferase (decarboxylating), EC 2.3.1.0
   H+ + Malonyl-acyl-carrierprotein + 7-methyl-octanoyl-ACP → CO2 + ACP + 9-methyl-3-oxo-decanoyl-ACP  (cytoplasma)
   Genes: CDS.1474 and (CDS.1472 or CDS.967)

811. 9-methyl-3-oxo-decanoyl-ACP:NADP+ oxidoreductase, EC 1.1.1.0
   NADPH + H+ + 9-methyl-3-oxo-decanoyl-ACP ⇌ NADP + 9-methyl-3-hydroxy-decanoyl-ACP  (cytoplasma)
   Genes: CDS.2902 or CDS.2196 or CDS.2193 or CDS.24

812. 9-methyl-3-hydroxy-decanoyl-ACP hydro-lyase, EC 4.2.1.0
   9-methyl-3-hydroxy-decanoyl-ACP ⇌ H2O + 9-methyl-trans-dec-2-enoyl-ACP  (cytoplasma)
   Genes: Open_problem

813. 9-methyl-trans-dec-2-enoyl-ACP:NAD+ oxidoreductase (A-specific), EC 1.3.1.0
   NADH + H+ + 9-methyl-trans-dec-2-enoyl-ACP → NAD + 9-methyl-decanoyl-ACP  (cytoplasma)
   Genes: CDS.2192

814. 9-methyl-decanoyl-ACP:malonyl-[acyl-carrier-protein] C-acyltransferase (decarboxylating), EC 2.3.1.0
   H+ + Malonyl-acyl-carrierprotein + 9-methyl-decanoyl-ACP → CO2 + ACP + 11-methyl-3-oxo-dodecanoyl-ACP  (cytoplasma)
   Genes: CDS.1474 and (CDS.1472 or CDS.967)

815. 11-methyl-3-oxo-dodecanoyl-ACP:NADP+ oxidoreductase, EC 1.1.1.0
   NADPH + H+ + 11-methyl-3-oxo-dodecanoyl-ACP ⇌ NADP + 11-methyl-3-hydroxy-dodecanoyl-ACP  (cytoplasma)
   Genes: CDS.2902 or CDS.2196 or CDS.2193 or CDS.24

816. 11-methyl-3-hydroxy-dodecanoyl-ACP hydro-lyase, EC 4.2.1.0
   11-methyl-3-hydroxy-dodecanoyl-ACP ⇌ H2O + 11-methyl-trans-dodec-2-enoyl-ACP  (cytoplasma)
   Genes: Open_problem

817. 11-methyl-trans-dodec-2-enoyl-ACP:NAD+ oxidoreductase (A-specific), EC 1.3.1.0
   NADH + H+ + 11-methyl-trans-dodec-2-enoyl-ACP → NAD + 11-methyl-dodecanoyl-ACP  (cytoplasma)
   Genes: CDS.2192

818. 11-methyl-dodecanoyl-ACP:malonyl-[acyl-carrier-protein] C-acyltransferase (decarboxylating), EC 2.3.1.0
   H+ + Malonyl-acyl-carrierprotein + 11-methyl-dodecanoyl-ACP → CO2 + ACP + 13-methyl-3-oxo-tetra-decanoyl-ACP  (cytoplasma)
   Genes: CDS.1474 and (CDS.1472 or CDS.967)

819. 13-methyl-3-oxo-tetra-decanoyl-ACP:NADP+ oxidoreductase, EC 1.1.1.0
   NADPH + H+ + 13-methyl-3-oxo-tetra-decanoyl-ACP ⇌ NADP + 13-methyl-3-hydroxy-tetra-decanoyl-ACP  (cytoplasma)
   Genes: CDS.2902 or CDS.2196 or CDS.2193 or CDS.24

820. 13-methyl-3-hydroxy-tetra-decanoyl-ACP hydro-lyase, EC 4.2.1.0
   13-methyl-3-hydroxy-tetra-decanoyl-ACP ⇌ H2O + 13-methyl-trans-tetra-dec-2-enoyl-ACP  (cytoplasma)
   Genes: Open_problem

821. 13-methyl-trans-tetra-dec-2-enoyl-ACP:NAD+ oxidoreductase (A-specific), EC 1.3.1.0
   NADH + H+ + 13-methyl-trans-tetra-dec-2-enoyl-ACP → NAD + 13-methyl-tetra-decanoyl-ACP  (cytoplasma)
   Genes: CDS.2192

822. 13-methyl-tetra-decanoyl-ACP:malonyl-[acyl-carrier-protein] C-acyltransferase (decarboxylating), EC 2.3.1.0
   H+ + Malonyl-acyl-carrierprotein + 13-methyl-tetra-decanoyl-ACP → CO2 + ACP + 15-methyl-3-oxo-hexa-decanoyl-ACP  (cytoplasma)
   Genes: CDS.1474 and (CDS.1472 or CDS.967)

823. 15-methyl-3-oxo-hexa-decanoyl-ACP:NADP+ oxidoreductase, EC 1.1.1.0
   NADPH + H+ + 15-methyl-3-oxo-hexa-decanoyl-ACP ⇌ NADP + 15-methyl-3-hydroxy-hexa-decanoyl-ACP  (cytoplasma)
   Genes: CDS.2902 or CDS.2196 or CDS.2193 or CDS.24

824. 15-methyl-3-hydroxy-hexa-decanoyl-ACP hydro-lyase, EC 4.2.1.0
   15-methyl-3-hydroxy-hexa-decanoyl-ACP ⇌ H2O + 15-methyl-trans-hexa-dec-2-enoyl-ACP  (cytoplasma)
   Genes: Open_problem

825. 15-methyl-trans-hexa-dec-2-enoyl-ACP:NAD+ oxidoreductase (A-specific), EC 1.3.1.0
   NADH + H+ + 15-methyl-trans-hexa-dec-2-enoyl-ACP → NAD + 15-methyl-hexa-decanoyl-ACP  (cytoplasma)
   Genes: CDS.2192

826. 3-Hydroxyoctodecanoyl-ACP:NADP+ oxidoreductase, EC 1.1.1.0
   NADPH + H+ + 3-Oxooctodecanoyl-ACP ⇌ NADP + 3-Hydroxyoctodecanoyl-ACP  (cytoplasma)
   Genes: CDS.2902 or CDS.2196 or CDS.2193 or CDS.24

827. trans-Octodec-2-enoyl-ACP hydro-lyase, EC 4.2.1.0
   3-Hydroxyoctodecanoyl-ACP ⇌ H2O + trans-Octodec-2-enoyl-ACP  (cytoplasma)
   Genes: Open_problem

828. trans-Octodec-2-enoyl-ACP:NAD+ oxidoreductase (A-specific), EC 1.3.1.0
   NADH + H+ + trans-Octodec-2-enoyl-ACP → NAD + Octodecanoyl-ACP  (cytoplasma)
   Genes: CDS.2192

829. Elongation-1-for-alpha-meroacid
   NADH + NADPH + 3 H+ + Malonyl-acyl-carrierprotein + Octodecanoyl-ACP → H2O + NAD + NADP + CO2 + ACP + eicosanoyl-ACP  (cytoplasma)
   Genes: CDS.1474 and (CDS.1472 or CDS.967) and (CDS.2902 or CDS.2196 or CDS.2193 or CDS.24) and Open_problem

830. Elongation-1-for-alpha-meroacid
   NADH + NADPH + 3 H+ + Malonyl-acyl-carrierprotein + eicosanoyl-ACP → H2O + NAD + NADP + CO2 + ACP + docosanoyl-ACP  (cytoplasma)
   Genes: CDS.1474 and (CDS.1472 or CDS.967) and (CDS.2902 or CDS.2196 or CDS.2193 or CDS.24) and Open_problem

831. butyryl-[acyl-carrier protein]:malonyl-[acyl-carrier-protein], EC 2.3.1.179, 2.3.1.180, 2.3.1.41
   H+ + Butyryl-ACP + Malonyl-acyl-carrierprotein → CO2 + 3-Oxohexanoyl-[acp] + ACP  (cytoplasma)
   Genes: CDS.1474 and (CDS.1472 or CDS.967)

832. (3R)-3-Hydroxyhexanoyl-[acyl-carrier-protein]:NADP+ oxidoreductase, EC 1.1.1.100, 2.3.1.85, 2.3.1.86
   NADP + D-3-Hydroxyhexanoyl-[acp] ⇌ NADPH + H+ + 3-Oxohexanoyl-[acp]  (cytoplasma)
   Genes: CDS.2902 or CDS.2196 or CDS.2193 or CDS.24

833. hexanoyl-[acyl-carrier protein]:malonyl-[acyl-carrier-protein], EC 2.3.1.179, 2.3.1.180, 2.3.1.41
   H+ + Hexanoyl-ACP + Malonyl-acyl-carrierprotein → CO2 + 3-oxooctanoyl-acp + ACP  (cytoplasma)
   Genes: CDS.1474 and (CDS.1472 or CDS.967)

834. (3R)-3-Hydroxyoctanoyl-[acyl-carrier-protein]:NADP+ oxidoreductase, EC 1.1.1.100, 2.3.1.85, 2.3.1.86
   NADP + (R)-3-Hydroxyoctanoyl-[acyl-carrier protein] ⇌ NADPH + H+ + 3-oxooctanoyl-acp  (cytoplasma)
   Genes: CDS.2902 or CDS.2196 or CDS.2193 or CDS.24

835. 6-methyl-heptanoyl-ACP:malonyl-[acyl-carrier-protein] C-acyltransferase (decarboxylating), EC 2.3.1.0
   H+ + Malonyl-acyl-carrierprotein + 6-methyl-heptanoyl-ACP → CO2 + ACP + 8-methyl-3-oxo-nonanoyl-ACP  (cytoplasma)
   Genes: CDS.1474 and (CDS.1472 or CDS.967)

836. 8-methyl-3-oxo-nonanoyl-ACP:NADP+ oxidoreductase, EC 1.1.1.0
   NADPH + H+ + 8-methyl-3-oxo-nonanoyl-ACP ⇌ NADP + 8-methyl-3-hydroxy-nonanoyl-ACP  (cytoplasma)
   Genes: CDS.2902 or CDS.2196 or CDS.2193 or CDS.24

837. 8-methyl-3-hydroxy-nonanoyl-ACP hydro-lyase, EC 4.2.1.0
   8-methyl-3-hydroxy-nonanoyl-ACP ⇌ H2O + 8-methyl-trans-non-2-enoyl-ACP  (cytoplasma)
   Genes: Open_problem

838. 8-methyl-trans-non-2-enoyl-ACP:NAD+ oxidoreductase (A-specific), EC 1.3.1.0
   NADH + H+ + 8-methyl-trans-non-2-enoyl-ACP → NAD + 8-methyl-nonanoyl-ACP  (cytoplasma)
   Genes: CDS.2192

839. 8-methyl-nonanoyl-ACP:malonyl-[acyl-carrier-protein] C-acyltransferase (decarboxylating), EC 2.3.1.0
   H+ + Malonyl-acyl-carrierprotein + 8-methyl-nonanoyl-ACP → CO2 + ACP + 10-methyl-3-oxo-undecanoyl-ACP  (cytoplasma)
   Genes: CDS.1474 and (CDS.1472 or CDS.967)

840. 10-methyl-3-oxo-undecanoyl-ACP:NADP+ oxidoreductase, EC 1.1.1.0
   NADPH + H+ + 10-methyl-3-oxo-undecanoyl-ACP ⇌ NADP + 10-methyl-3-hydroxy-undecanoyl-ACP  (cytoplasma)
   Genes: CDS.2902 or CDS.2196 or CDS.2193 or CDS.24

841. 10-methyl-3-hydroxy-undecanoyl-ACP hydro-lyase, EC 4.2.1.0
   10-methyl-3-hydroxy-undecanoyl-ACP ⇌ H2O + 10-methyl-trans-undec-2-enoyl-ACP  (cytoplasma)
   Genes: Open_problem

842. 10-methyl-trans-undec-2-enoyl-ACP:NAD+ oxidoreductase (A-specific), EC 1.3.1.0
   NADH + H+ + 10-methyl-trans-undec-2-enoyl-ACP → NAD + 10-methyl-undecanoyl-ACP  (cytoplasma)
   Genes: CDS.2192

843. 10-methyl-undecanoyl-ACP:malonyl-[acyl-carrier-protein] C-acyltransferase (decarboxylating), EC 2.3.1.0
   H+ + Malonyl-acyl-carrierprotein + 10-methyl-undecanoyl-ACP → CO2 + ACP + 12-methyl-3-oxo-tridecanoyl-ACP  (cytoplasma)
   Genes: CDS.1474 and (CDS.1472 or CDS.967)

844. 12-methyl-3-oxo-tridecanoyl-ACP:NADP+ oxidoreductase, EC 1.1.1.0
   NADPH + H+ + 12-methyl-3-oxo-tridecanoyl-ACP ⇌ NADP + 12-methyl-3-hydroxy-tridecanoyl-ACP  (cytoplasma)
   Genes: CDS.2902 or CDS.2196 or CDS.2193 or CDS.24

845. 12-methyl-3-hydroxy-tridecanoyl-ACP hydro-lyase, EC 4.2.1.0
   12-methyl-3-hydroxy-tridecanoyl-ACP ⇌ H2O + 12-methyl-trans-tridec-2-enoyl-ACP  (cytoplasma)
   Genes: Open_problem

846. 12-methyl-trans-tridec-2-enoyl-ACP:NAD+ oxidoreductase (A-specific), EC 1.3.1.0
   NADH + H+ + 12-methyl-trans-tridec-2-enoyl-ACP → NAD + 12-methyl-tridecanoyl-ACP  (cytoplasma)
   Genes: CDS.2192

847. 12-methyl-tridecanoyl-ACP:malonyl-[acyl-carrier-protein] C-acyltransferase (decarboxylating), EC 2.3.1.0
   H+ + Malonyl-acyl-carrierprotein + 12-methyl-tridecanoyl-ACP → CO2 + ACP + 14-methyl-3-oxo-pentadecanoyl-ACP  (cytoplasma)
   Genes: CDS.1474 and (CDS.1472 or CDS.967)

848. 14-methyl-3-oxo-pentadecanoyl-ACP:NADP+ oxidoreductase, EC 1.1.1.0
   NADPH + H+ + 14-methyl-3-oxo-pentadecanoyl-ACP ⇌ NADP + 14-methyl-3-hydroxy-pentadecanoyl-ACP  (cytoplasma)
   Genes: CDS.2902 or CDS.2196 or CDS.2193 or CDS.24

849. dodecanoyl-[acyl-carrier-protein]:malonyl-[acyl-carrier-protein], EC 2.3.1.179, 2.3.1.180, 2.3.1.41
   H+ + Dodecanoyl-ACP + Malonyl-acyl-carrierprotein → CO2 + 3-oxotetradecanoyl-acp + ACP  (cytoplasma)
   Genes: CDS.1474 and (CDS.1472 or CDS.967)

850. (3R)-3-Hydroxytetradecanoyl-[acyl-carrier-protein]:NADP+, EC 1.1.1.100, 2.3.1.85, 2.3.1.86
   NADP + HMA ⇌ NADPH + H+ + 3-oxotetradecanoyl-acp  (cytoplasma)
   Genes: CDS.2902 or CDS.2196 or CDS.2193 or CDS.24

851. 4-methyl-pentanoyl-ACP:malonyl-[acyl-carrier-protein] C-acyltransferase (decarboxylating), EC 2.3.1.0
   H+ + Malonyl-acyl-carrierprotein + 4-methyl-pentanoyl-ACP → CO2 + ACP + 6-methyl-3-oxo-heptanoyl-ACP  (cytoplasma)
   Genes: CDS.1474 and (CDS.1472 or CDS.967)

852. 6-methyl-3-oxo-heptanoyl-ACP:NADP+ oxidoreductase, EC 1.1.1.0
   NADPH + H+ + 6-methyl-3-oxo-heptanoyl-ACP ⇌ NADP + 6-methyl-3-hydroxy-heptanoyl-ACP  (cytoplasma)
   Genes: CDS.2902 or CDS.2196 or CDS.2193 or CDS.24

853. 6-methyl-3-hydroxy-heptanoyl-ACP hydro-lyase, EC 4.2.1.0
   6-methyl-3-hydroxy-heptanoyl-ACP ⇌ H2O + 6-methyl-trans-hept-2-enoyl-ACP  (cytoplasma)
   Genes: Open_problem

854. 6-methyl-trans-hept-2-enoyl-ACP:NAD+ oxidoreductase (A-specific), EC 1.3.1.0
   NADH + H+ + 6-methyl-trans-hept-2-enoyl-ACP → NAD + 6-methyl-heptanoyl-ACP  (cytoplasma)
   Genes: CDS.2192

855. Decanoyl-[acyl-carrier protein]:malonyl-[acyl-carrier-protein], EC 2.3.1.179, 2.3.1.180, 2.3.1.41
   H+ + Decanoyl-ACP + Malonyl-acyl-carrierprotein → CO2 + 3-oxododecanoyl-acp + ACP  (cytoplasma)
   Genes: CDS.1474 and (CDS.1472 or CDS.967)

856. (3R)-3-Hydroxydodecanoyl-[acyl-carrier-protein]:NADP+ oxidoreductase, EC 1.1.1.100, 2.3.1.85, 2.3.1.86
   NADP + D-3-Hydroxydodecanoyl-[acp] ⇌ NADPH + H+ + 3-oxododecanoyl-acp  (cytoplasma)
   Genes: CDS.2902 or CDS.2196 or CDS.2193 or CDS.24

857. Tetradecanoyl-[acyl-carrier protein]:malonyl-[acyl-carrier-protein], EC 2.3.1.179, 2.3.1.180, 2.3.1.41
   H+ + Myristoyl-ACP + Malonyl-acyl-carrierprotein → CO2 + 3-oxohexadecanoyl-acp + ACP  (cytoplasma)
   Genes: CDS.1474 and (CDS.1472 or CDS.967)

858. (3R)-3-Hydroxypalmitoyl-[acyl-carrier-protein]:NADP+ oxidoreductase, EC 1.1.1.100, 2.3.1.85, 2.3.1.86
   NADP + R-3-hydroxypalmitoyl-acyl-carrierprotein ⇌ NADPH + H+ + 3-oxohexadecanoyl-acp  (cytoplasma)
   Genes: CDS.2902 or CDS.2196 or CDS.2193 or CDS.24

859. Octanoyl-[acyl-carrier protein]:malonyl-[acyl-carrier-protein], EC 2.3.1.179, 2.3.1.180, 2.3.1.41
   H+ + Octanoyl-ACP + Malonyl-acyl-carrierprotein → CO2 + 3-oxodecanoyl-acp + ACP  (cytoplasma)
   Genes: CDS.1474 and (CDS.1472 or CDS.967)

860. (3R)-3-Hydroxydecanoyl-[acyl-carrier-protein]:NADP+ oxidoreductase, EC 1.1.1.100, 2.3.1.85, 2.3.1.86
   NADP + (R)-3-Hydroxydecanoyl-[acyl-carrier protein] ⇌ NADPH + H+ + 3-oxodecanoyl-acp  (cytoplasma)
   Genes: CDS.2902 or CDS.2196 or CDS.2193 or CDS.24

861. 4-methyl-3-oxo-pentanoyl-ACP:NADP+ oxidoreductase, EC 1.1.1.0
   NADPH + H+ + 4-methyl-3-oxo-pentanoyl-ACP ⇌ NADP + 4-methyl-3-hydroxy-pentanoyl-ACP  (cytoplasma)
   Genes: CDS.2902 or CDS.2196 or CDS.2193 or CDS.24

862. 4-methyl-3-hydroxy-pentanoyl-ACP hydro-lyase, EC 4.2.1.0
   4-methyl-3-hydroxy-pentanoyl-ACP ⇌ H2O + 4-methyl-trans-pent-2-enoyl-ACP  (cytoplasma)
   Genes: Open_problem

863. 4-methyl-trans-pent-2-enoyl-ACP:NAD+ oxidoreductase (A-specific), EC 1.3.1.0
   NADH + H+ + 4-methyl-trans-pent-2-enoyl-ACP → NAD + 4-methyl-pentanoyl-ACP  (cytoplasma)
   Genes: CDS.2192

864. Cardiolipin synthesis equation
   2 Avg. Phosphatidylglycerol → Glycerol + Avg, Cardiolipin  (cytoplasma)
   Genes: CDS.2426

865. isopentadecanoyl-cardiolipin synthase
   2 Diisopentadecanoylphosphatidylglycerol ⇌ Glycerol + Isopentadecanoylcardiolipin (B. subtilis)  (cytoplasma)
   Genes: CDS.2426

866. palmitoyl-cardiolipin synthase
   2 Phosphatidylglycerol dihexadecanoyl ⇌ Glycerol + Palmitoylcardiolipin (B. subtilis)  (cytoplasma)
   Genes: CDS.2426

867. isoheptadecanoyl-cardiolipin synthase
   2 Diisoheptadecanoylphosphatidylglycerol ⇌ Glycerol + Isoheptadecanoylcardiolipin (B. subtilis)  (cytoplasma)
   Genes: CDS.2426

868. anteisoheptadecanoyl-cardiolipin synthase
   2 Dianteisoheptadecanoylphosphatidylglycerol ⇌ Glycerol + Anteisoheptadecanoylcardiolipin (B. subtilis)  (cytoplasma)
   Genes: CDS.2426

869. anteisopentadecanoyl-cardiolipin synthase
   2 Dianteisopentadecanoylphosphatidylglycerol ⇌ Glycerol + Anteisopentadecanoylcardiolipin (B. subtilis)  (cytoplasma)
   Genes: CDS.2426

870. Glycerol:NAD+ oxidoreductase, EC 1.1.1.-, 1.1.1.1, 1.1.1.21
   NAD + Glycerol ⇌ NADH + H+ + D-Glyceraldehyde  (cytoplasma)
   Genes: CDS.679 or CDS.3327 or CDS.2993 or CDS.1622 or CDS.718 or CDS.541 or CDS.298

871. D-Glyceraldehyde:NAD+ oxidoreductase, EC 1.2.1.3
   H2O + NAD + D-Glyceraldehyde → NADH + 2 H+ + Glycerate  (cytoplasma)
   Genes: CDS.299 or CDS.3291

872. ATP:(R)-glycerate 3-phosphotransferase, EC 2.7.1.31
   ATP + Glycerate → ADP + 3-Phosphoglycerate  (cytoplasma)
   Genes: CDS.3288

873. myristoyl-cardiolipin synthase
   2 Phosphatidylglycerol ditetradecanoyl ⇌ Glycerol + Myristoylcardiolipin (B. subtilis)  (cytoplasma)
   Genes: CDS.2426

874. isohexadecanoyl-cardiolipin synthase
   2 Diisohexadecanoylphosphatidylglycerol ⇌ Glycerol + Isohexadecanoylcardiolipin (B. subtilis)  (cytoplasma)
   Genes: CDS.2426

875. isotetradecanoyl-cardiolipin synthase
   2 Diisotetradecanoylphosphatidylglycerol ⇌ Glycerol + Isotetradecanoylcardiolipin (B. subtilis)  (cytoplasma)
   Genes: CDS.2426

876. stearoyl-cardiolipin synthase
   2 Phosphatidylglycerol dioctadecanoyl ⇌ Glycerol + Stearoylcardiolipin (B. subtilis)  (cytoplasma)
   Genes: CDS.2426

877. glycerol transport in/out via diffusion reversible
   Glycerol [cytoplasma] ⇌ Glycerol [extracellular]
   Genes: CDS.3303

878. Pyrophosphate:D-fructose-6-phosphate 1-phosphotransferase, EC 2.7.1.90
   Phosphate + H+ + D-fructose-1,6-bisphosphate → PPi + D-fructose-6-phosphate  (cytoplasma)
   Genes: CDS.1638

879. Inosine 5'-monophosphate phosphohydrolase, EC 3.1.3.5, 3.1.3.99
   H2O + IMP → Phosphate + H+ + Inosine  (cytoplasma)
   Genes: CDS.3134

880. inosine:orthophosphate ribosyltransferase, EC 2.4.2.1, 2.4.2.15
   Phosphate + H+ + Inosine ⇌ HYXN + Ribose 1-phosphate  (cytoplasma)
   Genes: CDS.2381

881. Hypoxanthine ion-coupled transport
   H+ [extracellular] + HYXN [extracellular] ⇌ H+ [cytoplasma] + HYXN [cytoplasma]
   Genes: CDS.925

882. N-Ribosylnicotinamide:orthophosphate ribosyltransferase, EC 2.4.2.1
   Phosphate + N-Ribosylnicotinamide ⇌ Nicotinamide + Ribose 1-phosphate  (cytoplasma)
   Genes: CDS.2381

883. Nicotinamide amidohydrolase, EC 3.5.1.19, 3.5.1.4
   H2O + Nicotinamide → NH3 + Niacin  (cytoplasma)
   Genes: CDS.1089

884. D-Ribose 1,5-phosphomutase, EC 5.4.2.2, 5.4.2.7
   Ribose 1-phosphate ⇌ ribose-5-phosphate  (cytoplasma)
   Genes: Open_problem

885. S-(5-deoxy-D-ribos-5-yl)-L-homocysteine homocysteine-lyase, EC 4.4.1.21
   S-Ribosylhomocysteine → Homocysteine + 4-5-dihydroxy-2-3-pentanedione  (cytoplasma)
   Genes: CDS.907

886. Autoinducer 2 transport by diffusion
   H+ [extracellular] + 4-5-dihydroxy-2-3-pentanedione [extracellular] ⇌ H+ [cytoplasma] + 4-5-dihydroxy-2-3-pentanedione [cytoplasma]
   Genes: Transporters_added_without_gene_assignment

887. Salicin 6-phosphate glucohydrolase
   H2O + Salicin-6P → D-glucose-6-phosphate + Saligenin  (cytoplasma)
   Genes: CDS.746

888. 2-(hydroxymethyl)phenol transport in/out via proton symport
   H+ [extracellular] + Saligenin [extracellular] ⇌ H+ [cytoplasma] + Saligenin [cytoplasma]
   Genes: Transporters_added_without_gene_assignment

889. Salicin 6-phosphate glucohydrolase, EC 3.2.1.86
   H2O + Salicin-6P → beta-D-Glucose 6-phosphate + Saligenin  (cytoplasma)
   Genes: CDS.746

890. ATP:N-acetyl-L-glutamate 5-phosphotransferase, EC 2.7.2.8
   ATP + H+ + N-Acetyl-L-glutamate → ADP + n-acetylglutamyl-phosphate  (cytoplasma)
   Genes: CDS.2001

891. N-Acetyl-L-glutamate-5-semialdehyde:NADP+ 5-oxidoreductase, EC 1.2.1.38
   NADPH + n-acetylglutamyl-phosphate → NADP + Phosphate + 2-Acetamido-5-oxopentanoate  (cytoplasma)
   Genes: CDS.2003

892. Xanthine ion-coupled transport, EC 2.A.40.-.-
   H+ [extracellular] + XAN [extracellular] ⇌ H+ [cytoplasma] + XAN [cytoplasma]
   Genes: Transporters_added_without_gene_assignment

893. Guanine ion-coupled transport
   H+ [extracellular] + Guanine [extracellular] ⇌ H+ [cytoplasma] + Guanine [cytoplasma]
   Genes: Transporters_added_without_gene_assignment

894. 1-(5-Phospho-D-ribosyl)-ATP:pyrophosphate phosphoribosyl-transferase, EC 2.4.2.17
   ATP + PRPP → PPi + Phosphoribosyl-ATP  (cytoplasma)
   Genes: CDS.TIM1

895. Phosphoribosyl-ATP pyrophosphohydrolase, EC 3.6.1.31
   H2O + Phosphoribosyl-ATP → PPi + Phosphoribosyl-AMP  (cytoplasma)
   Genes: CDS.2059 and CDS.1797

896. 1-(5-phospho-D-ribosyl)-AMP 1,6-hydrolase, EC 3.5.4.19
   H2O + Phosphoribosyl-AMP ⇌ phosphoribosylformiminoaicar-phosphate  (cytoplasma)
   Genes: CDS.2059 or CDS.1797

897. N-(5'-Phospho-D-ribosylformimino)-5-amino-1-, EC 5.3.1.16
   phosphoribosylformiminoaicar-phosphate ⇌ phosphoribulosylformimino-AICAR-phosphate  (cytoplasma)
   Genes: CDS.1774

898. L-serine ammonia-lyase, EC 4.2.1.13, 4.3.1.17, 4.3.1.19
   L-Serine → NH3 + Pyruvate  (cytoplasma)
   Genes: CDS.867

899. SERt2, EC 2.A.42.-.-
   L-Serine [extracellular] + H+ [extracellular] ⇌ L-Serine [cytoplasma] + H+ [cytoplasma]
   Genes: CDS.2311

900. TYRt6, EC 2.A.3.1.-
   H+ [extracellular] + L-Tyrosine [extracellular] ⇌ H+ [cytoplasma] + L-Tyrosine [cytoplasma]
   Genes: CDS.721

901. PHEt6, EC 2.A.3.1.-
   L-Phenylalanine [extracellular] + H+ [extracellular] ⇌ L-Phenylalanine [cytoplasma] + H+ [cytoplasma]
   Genes: CDS.721

902. transport of 4-hydroxybenzyl alcohol [extraorganism-cytosol](passive)
   4-Hydroxy-benzylalcohol [extracellular] ⇌ 4-Hydroxy-benzylalcohol [cytoplasma]
   Genes: Transporters_added_without_gene_assignment

903. 1-Deoxy-D-xylulose-5-phosphate isomeroreductase, EC 1.1.1.267
   NADP + 2-C-methyl-D-erythritol4-phosphate ⇌ NADPH + H+ + 1-deoxy-D-xylulose5-phosphate  (cytoplasma)
   Genes: CDS.2188

904. O-succinylbenzoate-CoA synthase, EC 4.2.1.113
   SHCHC → H2O + Succinylbenzoate  (cytoplasma)
   Genes: CDS.1373

905. O-Succinylbenzoate:CoA ligase (AMP-forming), EC 6.2.1.26
   ATP + CoA + H+ + Succinylbenzoate → PPi + AMP + Succinylbenzoyl-CoA  (cytoplasma)
   Genes: CDS.1376

906. rxn05024, EC 4.1.3.36
   H+ + Succinylbenzoyl-CoA → H2O + 1,4-Dihydroxy-2-naphthoyl-CoA  (cytoplasma)
   Genes: CDS.1377

907. O-Succinylbenzoyl-CoA 1,4-dihydroxy-2-naphthoate-lyase, EC 4.1.3.36
   Succinylbenzoyl-CoA → CoA + 1-4-Dihydroxy-2-naphthoate  (cytoplasma)
   Genes: CDS.1377

908. 4-amino-4-deoxychorismate pyruvate-lyase, EC 4.1.3.38
   ADC → Pyruvate + H+ + ABEE  (cytoplasma)
   Genes: CDS.2807 or CDS.3212 or CDS.2837 or CDS.307

909. rxn11326
   GABA [cytoplasma] → GABA [extracellular]
   Genes: Transporters_added_without_gene_assignment

910. Nicotinate D-ribonucleotide phosphohydrolase, EC 3.1.3.5
   H2O + Nicotinate ribonucleotide → Phosphate + H+ + Nicotinate D-ribonucleoside  (cytoplasma)
   Genes: CDS.3134

911. alpha-ribazole 5-phosphate phosphatase, EC 3.1.3.73
   H2O + alpha-Ribazole 5'-phosphate → Phosphate + H+ + alpha-Ribazole  (cytoplasma)
   Genes: Open_problem

912. Dipeptide transport via ABC system (met-ala), EC 3.A.1.5.-
   H2O [cytoplasma] + ATP [cytoplasma] + met-L-ala-L [extracellular] → ADP [cytoplasma] + Phosphate [cytoplasma] + H+ [cytoplasma] + met-L-ala-L [cytoplasma]

913. L-Valine-ABC transport, EC 3.6.3.22
   H2O [cytoplasma] + ATP [cytoplasma] + L-Valine [extracellular] → ADP [cytoplasma] + Phosphate [cytoplasma] + H+ [cytoplasma] + L-Valine [cytoplasma]
   Genes: CDS.2639 and CDS.2642 and CDS.2640 and CDS.2643 and CDS.2641

914. L-valine transport in via proton symport
   H+ [extracellular] + L-Valine [extracellular] ⇌ H+ [cytoplasma] + L-Valine [cytoplasma]
   Genes: Transporters_added_without_gene_assignment

915. Dipeptide transport via ABC system (ala-leu), EC 3.6.3.23, 3.A.1.5.-
   H2O [cytoplasma] + ATP [cytoplasma] + Ala-Leu [extracellular] → ADP [cytoplasma] + Phosphate [cytoplasma] + H+ [cytoplasma] + Ala-Leu [cytoplasma]

Subsystem: Exchange